Pyruvate metabolism in an organism or community that the file does not name
Subsystem of SRR9219824.asm1 (Gibbons-Lab/2021_microbiome_course_data), a genome-scale metabolic model of an organism or community that the file does not name. It holds 12 reactions and 13 genes.
The model file names no subsystems; reactions are grouped by the subsystem or pathway that their identifiers have in BiGG, VMH, KEGG or MetaCyc, so a group may be only a fragment of its pathway.

1. Acetate kinase (ACKr), EC 2.7.2.1, 2.7.2.15
   Acetate + ATP <=> Acetyl phosphate + ADP  (cytosol)
   Genes: k141_20_253 or k141_20_68

2. Phosphotransacetylase (PTAr), EC 2.3.1.8
   Acetyl-CoA + Phosphate <=> Acetyl phosphate + CoA  (cytosol)
   Genes: k141_20_252

3. Alcohol dehydrogenase (L-lactaldehyde) (ALCD22_L), EC 1.1.1.21, 1.1.1.6, 1.1.1.78
   L-Lactaldehyde + NAD+ <=> H+ + Methylglyoxal + NADH  (cytosol)
   Genes: k141_20_382

4. Aldose reductase (acetol) (ALR3)
   Acetol cytosol + H+ + NADPH => (S)-Propane-1,2-diol + NADP+  (cytosol)
   Genes: k141_35_45 or k141_43_171

5. Lactate racemase (LacR), EC 5.1.2.1
   L-Lactate <=> D-Lactate  (cytosol)
   Genes: k141_26_145

6. D-lactate dehydrogenase (LDH_D), EC 1.1.1.28
   D-Lactate + NAD+ <=> H+ + NADH + Pyruvate  (cytosol)
   Genes: k141_43_183

7. Pyruvate formate lyase (PFL), EC 2.3.1.54
   CoA + Pyruvate => Acetyl-CoA + Formate  (cytosol)
   Genes: k141_26_17 or (k141_26_16 and k141_26_17)

8. Acetaldehyde dehydrogenase (acetylating) (ACALD), EC 1.2.1.10
   Acetaldehyde + CoA + NAD+ <=> Acetyl-CoA + H+ + NADH  (cytosol)
   Genes: k141_20_58 or k141_43_171

9. Pyruvate flavodoxin oxidoreductase (PFOR), EC 1.2.7.-, 1.2.7.1
   CoA + Flavodoxin (oxidized) - obsolete + H+ + Pyruvate => Acetyl-CoA + CO2 + Flavodoxin (reduced) - obsolete  (cytosol)

10. Sodium transport out via ABC system (NAabcO), EC 3.6.3.15, 3.6.3.7
   ATP [cytosol] + H2O [cytosol] + Sodium [cytosol] => ADP [cytosol] + H+ [cytosol] + Sodium [extracellular space] + Phosphate [cytosol]
   Genes: k141_26_76

11. Alcohol dehydrogenase  reverse rxn  acetaldehyde   ethanol (ALCD2ir), EC 1.1.1.1, 1.1.1.71
   Acetaldehyde + H+ + NADH <=> Ethanol + NAD+  (cytosol)
   Genes: k141_20_382 or k141_43_83

12. Alcohol dehydrogenase (ethanol) (ALCD2x), EC 1.1.1.1, 1.1.1.71
   Ethanol + NAD+ <=> Acetaldehyde + H+ + NADH  (cytosol)
   Genes: k141_20_382 or k141_20_58 or k141_43_171 or k141_43_83